histidine metabolism in an organism or community that the file does not name
Subsystem of new_model_v2 (LewisLabUCSD/celegans_reconciliation), a genome-scale metabolic model of an organism or community that the file does not name. It holds 8 reactions and 4 genes.

1. RXN_7587_c
   4-Imidazolone-5-propanoate + H2O + H+ → formyl-isoglutamine  (cytosol)
   Note: Spontaneous reaction

2. RXN_7592_c
   formyl-isoglutamine + H2O → Formate + L-isoglutamine  (cytosol)
   Note: Spontaneous reaction

3. Imidazolonepropionase (IZPN_c), EC 3.5.2.7
   4-Imidazolone-5-propanoate + H2O + H+ ⇌ N-Formimidoyl-L-glutamate  (cytosol)
   Genes: T12A2.1
   Note: proteins: T12A2.1

4. Urocanate hydratase (URCN_c), EC 4.2.1.49
   4-Imidazolone-5-propanoate + H+ ⇌ Urocanate + H2O  (cytosol)
   Genes: Y51H4A.7
   Note: proteins: Y51H4A.7

5. L-histidine carboxy-lyase (RXN909_42_c), EC 4.1.1.28
   H+ + L-histidine → Histamine + CO2  (cytosol)
   Genes: C05D2.3
   Evidence: PMID 14551910, 11099034
   Note: proteins: C05D2.3

6. RXN_7593_c
   4-Imidazolone-5-propanoate + H2O + 2 H+ + O2 → ammonia + 4-oxoglutaramate + Formate  (cytosol)
   Note: Spontaneous reaction

7. RXN_7594_c
   H2O + 4-oxoglutaramate ⇌ 2-Oxoglutarate + ammonia + H+  (cytosol)
   Note: Spontaneous reaction

8. Histidine ammonia-lyase (HISD_c), EC 4.3.1.3
   L-histidine → Urocanate + ammonia + H+  (cytosol)
   Genes: F47B10.2
   Note: proteins: F47B10.2

Genes: T12A2.1, Y51H4A.7, C05D2.3, F47B10.2